One subsystem of AGORA2 Bacillus cereus 172560W, a genome-scale metabolic model of Bacillus cereus 172560W, version 2.01: 10 reactions and 16 genes.

1. glutamate-1-semialdehyde aminotransferase, EC 5.4.3.8
   L-Glutamate 1-semialdehyde <=> 5-Amino-4-oxopentanoate  (cytosol)
   Genes: BCERE0005_RS20795 or BCERE0005_RS02375

2. Porphobilinogen Synthase, EC 4.2.1.24
   2 5-Amino-4-oxopentanoate => 2 H2O + H+ + Porphobilinogen  (cytosol)
   Genes: BCERE0005_RS20800

3. Hydroxymethylbilane Synthase, EC 2.5.1.61, 4.3.1.8
   H2O + 4 Porphobilinogen => Hydroxymethylbilane + 4 Ammonium  (cytosol)
   Genes: BCERE0005_RS20810

4. Uroporphyrinogen-Iii Synthase, EC 4.2.1.75
   Hydroxymethylbilane => H2O + Uroporphyrinogen III  (cytosol)
   Genes: (BCERE0005_RS09915 or WP_000992350.1 or BCERE0005_RS20805) or (WP_000598123.1 or BCERE0005_RS10630)

5. Uroporphyrinogen Decarboxylase (Uroporphyrinogen Iii), EC 4.1.1.37
   4 H+ + Uroporphyrinogen III => 4 CO2 + Coproporphyrinogen III  (cytosol)
   Genes: BCERE0005_RS05555

6. Coproporphyrinogen Oxidase (O2 Required), EC 1.3.3.3
   Coproporphyrinogen III + 2 H+ + O2 => 2 CO2 + 2 H2O + Protoporphyrinogen IX  (cytosol)
   Genes: BCERE0005_RS19345

7. protoporphyrin hydrolase, EC 1.3.3.4
   3 O2 + 2 Protoporphyrinogen IX => 6 H2O + 2 Protoporphyrin  (cytosol)
   Genes: BCERE0005_RS05545 or BCERE0005_RS10930

8. Ferrochelatase, Cytosol
   Fe2+ + Protoporphyrin => 2 H+ + Protoheme  (cytosol)
   Genes: BCERE0005_RS05550 or BCERE0005_RS05215

9. Heme O synthase, EC 2.5.1.-
   Farnesyl diphosphate + H2O + Protoheme => Heme O + Diphosphate  (cytosol)
   Genes: BCERE0005_RS17280

10. uroporphyrinogen decarboxylase (uroporphyrinogen I), EC 4.1.1.37
   UroporphyrinogenI + 4 H+ => 4 CO2 + Coproporphyrinogen I  (cytosol)
   Genes: BCERE0005_RS05555

Genes: BCERE0005_RS19345, BCERE0005_RS05550, BCERE0005_RS05215, BCERE0005_RS20795, BCERE0005_RS02375, BCERE0005_RS17280, BCERE0005_RS20810, BCERE0005_RS20800, BCERE0005_RS05545, BCERE0005_RS10930, BCERE0005_RS09915, WP_000992350.1, BCERE0005_RS20805, WP_000598123.1, BCERE0005_RS10630, BCERE0005_RS05555

Subsystem: Heme synthesis